A KEGG organism pathway
Organism: Plantactinospora sp. BC1 (Prokaryotes > Bacteria > Actinomycetota > Plantactinospora)
Projected from a reference pathway through KEGG orthologs, so not all of it need apply to this organism.

[Reactions]
1-Acyl-sn-glycerol 3-phosphate => Phosphatidate. Phosphatidate + CoA <=> 1-Acyl-sn-glycerol 3-phosphate + Acyl-CoA (R02241, EC 2.3.1.51). Catalysed by 1-acyl-sn-glycerol-3-phosphate acyltransferase: C6361_31825, C6361_34735, C6361_34820.
sn-Glycerol 3-phosphate => Glycerol. sn-Glycerol 3-phosphate + H2O <=> Glycerol + Orthophosphate (R00841, EC 3.1.3.21). Catalysed by glycerol-1-phosphatase: C6361_36350.
Glycerol => sn-Glycerol 3-phosphate. ATP + Glycerol <=> ADP + sn-Glycerol 3-phosphate (R00847, EC 2.7.1.30). Catalysed by glycerol kinase: glpK (C6361_14545).
1,2-Diacyl-sn-glycerol => Phosphatidate. ATP + 1,2-Diacyl-sn-glycerol <=> ADP + Phosphatidate (R02240, EC 2.7.1.107). Catalysed by diacylglycerol kinase (ATP): C6361_00605, C6361_03235.
1,2-Diacyl-sn-glycerol => 3-D-Glucosyl-1,2-diacylglycerol. UDP-glucose + 1,2-Diacyl-sn-glycerol <=> UDP + 3-D-Glucosyl-1,2-diacylglycerol (R02689, EC 2.4.1.315). Catalysed by processive 1,2-diacylglycerol beta-glucosyltransferase: C6361_04805.
3-D-Glucosyl-1,2-diacylglycerol => Diglucosyldiacylglycerol. 3-D-Glucosyl-1,2-diacylglycerol + UDP-glucose <=> Diglucosyldiacylglycerol + UDP (R04377, EC 2.4.1.315). Catalysed by processive 1,2-diacylglycerol beta-glucosyltransferase: C6361_04805.
Digalactosyl-diacylglycerol => 1,2-Diacyl-3-beta-D-galactosyl-sn-glycerol. Digalactosyl-diacylglycerol + H2O <=> 1,2-Diacyl-3-beta-D-galactosyl-sn-glycerol + D-Galactose (R04470, EC 3.2.1.22). Catalysed by alpha-galactosidase: C6361_01335, C6361_22580, C6361_22695, C6361_28835, C6361_28840.
D-Glyceraldehyde <=> D-Glycerate. D-Glyceraldehyde + NAD+ + H2O <=> D-Glycerate + NADH + H+ (R01752, EC 1.2.1.3). Catalysed by aldehyde dehydrogenase (NAD+): C6361_00515, C6361_12590.
D-Glycerate => 2-Phospho-D-glycerate. D-Glycerate + ATP <=> 2-Phospho-D-glycerate + ADP (R08572, EC 2.7.1.165). Catalysed by glycerate 2-kinase: C6361_09060, C6361_35030.
Acyl-[acyl-carrier protein] => Acyl phosphate. Acyl-[acyl-carrier protein] + Orthophosphate <=> Acyl phosphate + Acyl-carrier protein (R12240, EC 2.3.1.274). Catalysed by phosphate acyltransferase: C6361_16500.

Name of this pathway: Glycerolipid metabolism - Plantactinospora sp. BC1
KEGG pathway plab00561
Class: Metabolism > Lipid metabolism
